# Fatty acid metabolism - Actinoalloteichus fjordicus
KEGG pathway acad01212
Organism: Actinoalloteichus fjordicus (Prokaryotes > Bacteria > Actinomycetota > Actinoalloteichus)
Derived from the reference map by orthology, which does not show that the pathway is active here.
Class: Pathway map

## beta-Oxidation (module M00087, partly present)
(1) Palmitoyl-CoA => trans-Hexadec-2-enoyl-CoA. Palmitoyl-CoA + FAD <=> trans-Hexadec-2-enoyl-CoA + FADH2 (R01279, EC 1.3.8.7). Catalysed by acyl-CoA dehydrogenase: UA74_13480.
(2) trans-Hexadec-2-enoyl-CoA <=> (S)-3-Hydroxyhexadecanoyl-CoA. (S)-3-Hydroxyhexadecanoyl-CoA <=> trans-Hexadec-2-enoyl-CoA + H2O (R04738, EC 4.2.1.17). Catalysed by enoyl-CoA hydratase: UA74_06365.
(3) (S)-3-Hydroxyhexadecanoyl-CoA <=> 3-Oxopalmitoyl-CoA. Reaction R04737. No gene is listed for this step.
(4) 3-Oxopalmitoyl-CoA <=> Tetradecanoyl-CoA + Acetyl-CoA. Tetradecanoyl-CoA + Acetyl-CoA <=> CoA + 3-Oxopalmitoyl-CoA (R03991, EC 2.3.1.16). Catalysed by acetyl-CoA acyltransferase: UA74_11700, UA74_23745.
(5) Tetradecanoyl-CoA => trans-Tetradec-2-enoyl-CoA. Tetradecanoyl-CoA + FAD <=> trans-Tetradec-2-enoyl-CoA + FADH2 (R03990, EC 1.3.8.7). Catalysed by acyl-CoA dehydrogenase: UA74_13480.
(6) trans-Tetradec-2-enoyl-CoA <=> (S)-3-Hydroxytetradecanoyl-CoA. (S)-3-Hydroxytetradecanoyl-CoA <=> trans-Tetradec-2-enoyl-CoA + H2O (R04740, EC 4.2.1.17). Catalysed by enoyl-CoA hydratase: UA74_06365.
(7) (S)-3-Hydroxytetradecanoyl-CoA <=> 3-Oxotetradecanoyl-CoA. Reaction R04739. No gene is listed for this step.
(8) 3-Oxotetradecanoyl-CoA <=> Lauroyl-CoA + Acetyl-CoA. Lauroyl-CoA + Acetyl-CoA <=> CoA + 3-Oxotetradecanoyl-CoA (R03858, EC 2.3.1.16). Catalysed by acetyl-CoA acyltransferase: UA74_11700, UA74_23745.
(9) Lauroyl-CoA => 2-trans-Dodecenoyl-CoA. Lauroyl-CoA + FAD <=> 2-trans-Dodecenoyl-CoA + FADH2 (R03857, EC 1.3.8.7). Catalysed by acyl-CoA dehydrogenase: UA74_13480.
(10) 2-trans-Dodecenoyl-CoA <=> (S)-3-Hydroxydodecanoyl-CoA. (S)-3-Hydroxydodecanoyl-CoA <=> 2-trans-Dodecenoyl-CoA + H2O (R04170, EC 4.2.1.17). Catalysed by enoyl-CoA hydratase: UA74_06365.
(11) (S)-3-Hydroxydodecanoyl-CoA <=> 3-Oxododecanoyl-CoA. Reaction R04741. No gene is listed for this step.
(12) 3-Oxododecanoyl-CoA <=> Decanoyl-CoA + Acetyl-CoA. Decanoyl-CoA + Acetyl-CoA <=> CoA + 3-Oxododecanoyl-CoA (R04742, EC 2.3.1.16). Catalysed by acetyl-CoA acyltransferase: UA74_11700, UA74_23745.
(13) Decanoyl-CoA => trans-Dec-2-enoyl-CoA. Decanoyl-CoA + FAD <=> trans-Dec-2-enoyl-CoA + FADH2 (R04754, EC 1.3.8.7). Catalysed by acyl-CoA dehydrogenase: UA74_13480.
(14) trans-Dec-2-enoyl-CoA <=> (S)-Hydroxydecanoyl-CoA. (S)-Hydroxydecanoyl-CoA <=> trans-Dec-2-enoyl-CoA + H2O (R04744, EC 4.2.1.17). Catalysed by enoyl-CoA hydratase: UA74_06365.
(15) (S)-Hydroxydecanoyl-CoA <=> 3-Oxodecanoyl-CoA. Reaction R04743. No gene is listed for this step.
(16) 3-Oxodecanoyl-CoA <=> Octanoyl-CoA + Acetyl-CoA. Octanoyl-CoA + Acetyl-CoA <=> CoA + 3-Oxodecanoyl-CoA (R03778, EC 2.3.1.16). Catalysed by acetyl-CoA acyltransferase: UA74_11700, UA74_23745.
(17) Octanoyl-CoA => trans-Oct-2-enoyl-CoA. Octanoyl-CoA + FAD <=> trans-Oct-2-enoyl-CoA + FADH2 (R03777, EC 1.3.8.7). Catalysed by acyl-CoA dehydrogenase: UA74_13480.
(18) trans-Oct-2-enoyl-CoA <=> (S)-3-Hydroxyoctanoyl-CoA. (S)-3-Hydroxyoctanoyl-CoA <=> trans-Oct-2-enoyl-CoA + H2O (R04746, EC 4.2.1.17). Catalysed by enoyl-CoA hydratase: UA74_06365.
(19) (S)-3-Hydroxyoctanoyl-CoA <=> 3-Oxooctanoyl-CoA. Reaction R04745. No gene is listed for this step.
(20) 3-Oxooctanoyl-CoA <=> Hexanoyl-CoA + Acetyl-CoA. Hexanoyl-CoA + Acetyl-CoA <=> CoA + 3-Oxooctanoyl-CoA (R04747, EC 2.3.1.16). Catalysed by acetyl-CoA acyltransferase: UA74_11700, UA74_23745.
(21) Hexanoyl-CoA => trans-Hex-2-enoyl-CoA. Hexanoyl-CoA + FAD <=> trans-Hex-2-enoyl-CoA + FADH2 (R04751, EC 1.3.8.7). Catalysed by acyl-CoA dehydrogenase: UA74_13480.
(22) trans-Hex-2-enoyl-CoA <=> (S)-Hydroxyhexanoyl-CoA. (S)-Hydroxyhexanoyl-CoA <=> trans-Hex-2-enoyl-CoA + H2O (R04749, EC 4.2.1.17). Catalysed by enoyl-CoA hydratase: UA74_06365.
(23) (S)-Hydroxyhexanoyl-CoA <=> 3-Oxohexanoyl-CoA. Reaction R04748. No gene is listed for this step.
(24) 3-Oxohexanoyl-CoA <=> Butanoyl-CoA + Acetyl-CoA. Acetyl-CoA + Butanoyl-CoA <=> CoA + 3-Oxohexanoyl-CoA (R01177, EC 2.3.1.16, 2.3.1.9). Catalysed by acetyl-CoA C-acetyltransferase: UA74_03840, UA74_07195; acetyl-CoA acyltransferase: UA74_11700, UA74_23745.
(25) Butanoyl-CoA <=> Crotonoyl-CoA. Butanoyl-CoA + FAD <=> FADH2 + Crotonoyl-CoA (R01175, EC 1.3.8.7). Catalysed by acyl-CoA dehydrogenase: UA74_13480.
(26) Crotonoyl-CoA <=> (S)-3-Hydroxybutanoyl-CoA. (S)-3-Hydroxybutanoyl-CoA <=> Crotonoyl-CoA + H2O (R03026, EC 4.2.1.17). Catalysed by enoyl-CoA hydratase: UA74_06365.
(27) (S)-3-Hydroxybutanoyl-CoA <=> Acetoacetyl-CoA. Reaction R01975. No gene is listed for this step.
(28) Acetoacetyl-CoA <=> Acetyl-CoA. 2 Acetyl-CoA <=> CoA + Acetoacetyl-CoA (R00238, EC 2.3.1.16, 2.3.1.9). Catalysed by acetyl-CoA C-acetyltransferase: UA74_03840, UA74_07195; acetyl-CoA acyltransferase: UA74_11700, UA74_23745.

## Fatty acid biosynthesis, initiation (module M00082, partly present)
(1) Acetyl-CoA => Malonyl-CoA. ATP + Acetyl-CoA + HCO3- <=> ADP + Orthophosphate + Malonyl-CoA (R00742, EC 6.4.1.2). Catalysed by acetyl-CoA carboxylase, biotin carboxylase subunit: UA74_11050; acetyl-CoA carboxylase biotin carboxyl carrier protein: UA74_11045; acetyl-CoA/propionyl-CoA/long-chain acyl-CoA carboxylase, biotin carboxylase, biotin carboxyl carrier protein: UA74_26940.
(2) Malonyl-CoA => Malonyl-[acyl-carrier protein]. Malonyl-CoA + Acyl-carrier protein <=> CoA + Malonyl-[acyl-carrier protein] (R01626, EC 2.3.1.39). Catalysed by [acyl-carrier-protein] S-malonyltransferase: UA74_05750, UA74_25415.
(3) From the substrate of step 1: Acetyl-CoA => Acetyl-[acyl-carrier protein]. Reaction R01624. No gene is listed for this step.
(4) Acetyl-[acyl-carrier protein] + Malonyl-[acyl-carrier protein] => Acetoacetyl-[acp]. Acetyl-[acyl-carrier protein] + Malonyl-[acyl-carrier protein] <=> Acetoacetyl-[acp] + CO2 + Acyl-carrier protein (R04355, EC 2.3.1.179). Catalysed by 3-oxoacyl-[acyl-carrier-protein] synthase II: UA74_05730, UA74_06475, UA74_25430.
* Alternative to steps 3-4: Acetyl-CoA + Malonyl-[acyl-carrier protein] => Acetoacetyl-[acp]. Acetyl-CoA + Malonyl-[acyl-carrier protein] <=> Acetoacetyl-[acp] + CoA + CO2 (R10707, EC 2.3.1.180). Catalysed by 3-oxoacyl-[acyl-carrier-protein] synthase III: UA74_25420.

## Further reactions
* Acetoacetyl-[acp] => (3R)-3-Hydroxybutanoyl-[acyl-carrier protein]. (3R)-3-Hydroxybutanoyl-[acyl-carrier protein] + NADP+ <=> Acetoacetyl-[acp] + NADPH + H+ (R04533, EC 1.1.1.100). Catalysed by 3-oxoacyl-[acyl-carrier protein] reductase: UA74_05500, UA74_05710, UA74_10885, UA74_11025, UA74_12590, UA74_13545, UA74_19360, UA74_22300, UA74_29755.
* (3R)-3-Hydroxybutanoyl-[acyl-carrier protein] => But-2-enoyl-[acyl-carrier protein]. (3R)-3-Hydroxybutanoyl-[acyl-carrier protein] <=> But-2-enoyl-[acyl-carrier protein] + H2O (R04428, EC 4.2.1.59). Catalysed by 3-hydroxyacyl-[acyl-carrier-protein] dehydratase: UA74_05720.
* Butyryl-[acp] + Malonyl-[acyl-carrier protein] => 3-Oxohexanoyl-[acp]. Butyryl-[acp] + Malonyl-[acyl-carrier protein] <=> 3-Oxohexanoyl-[acp] + CO2 + Acyl-carrier protein (R04952, EC 2.3.1.179). Catalysed by 3-oxoacyl-[acyl-carrier-protein] synthase II: UA74_05730, UA74_06475, UA74_25430.
* 3-Oxohexanoyl-[acp] => (3R)-3-Hydroxyhexanoyl-[acyl-carrier protein]. (3R)-3-Hydroxyhexanoyl-[acyl-carrier protein] + NADP+ <=> 3-Oxohexanoyl-[acp] + NADPH + H+ (R04953, EC 1.1.1.100). Catalysed by 3-oxoacyl-[acyl-carrier protein] reductase: UA74_05500, UA74_05710, UA74_10885, UA74_11025, UA74_12590, UA74_13545, UA74_19360, UA74_22300, UA74_29755.
* (3R)-3-Hydroxyhexanoyl-[acyl-carrier protein] => trans-Hex-2-enoyl-[acp]. (3R)-3-Hydroxyhexanoyl-[acyl-carrier protein] <=> trans-Hex-2-enoyl-[acp] + H2O (R04954, EC 4.2.1.59). Catalysed by 3-hydroxyacyl-[acyl-carrier-protein] dehydratase: UA74_05720.
* Hexanoyl-[acp] + Malonyl-[acyl-carrier protein] => 3-Oxooctanoyl-[acp]. Hexanoyl-[acp] + Malonyl-[acyl-carrier protein] <=> 3-Oxooctanoyl-[acp] + CO2 + Acyl-carrier protein (R04957, EC 2.3.1.179). Catalysed by 3-oxoacyl-[acyl-carrier-protein] synthase II: UA74_05730, UA74_06475, UA74_25430.
* 3-Oxooctanoyl-[acp] => (3R)-3-Hydroxyoctanoyl-[acyl-carrier protein]. (3R)-3-Hydroxyoctanoyl-[acyl-carrier protein] + NADP+ <=> 3-Oxooctanoyl-[acp] + NADPH + H+ (R04536, EC 1.1.1.100). Catalysed by 3-oxoacyl-[acyl-carrier protein] reductase: UA74_05500, UA74_05710, UA74_10885, UA74_11025, UA74_12590, UA74_13545, UA74_19360, UA74_22300, UA74_29755.
* (3R)-3-Hydroxyoctanoyl-[acyl-carrier protein] => trans-Oct-2-enoyl-[acp]. (3R)-3-Hydroxyoctanoyl-[acyl-carrier protein] <=> trans-Oct-2-enoyl-[acp] + H2O (R04537, EC 4.2.1.59). Catalysed by 3-hydroxyacyl-[acyl-carrier-protein] dehydratase: UA74_05720.
* Octanoyl-[acp] + Malonyl-[acyl-carrier protein] => 3-Oxodecanoyl-[acp]. Octanoyl-[acp] + Malonyl-[acyl-carrier protein] <=> 3-Oxodecanoyl-[acp] + CO2 + Acyl-carrier protein (R04960, EC 2.3.1.179). Catalysed by 3-oxoacyl-[acyl-carrier-protein] synthase II: UA74_05730, UA74_06475, UA74_25430.
* 3-Oxodecanoyl-[acp] => (3R)-3-Hydroxydecanoyl-[acyl-carrier protein]. (3R)-3-Hydroxydecanoyl-[acyl-carrier protein] + NADP+ <=> 3-Oxodecanoyl-[acp] + NADPH (R04534, EC 1.1.1.100). Catalysed by 3-oxoacyl-[acyl-carrier protein] reductase: UA74_05500, UA74_05710, UA74_10885, UA74_11025, UA74_12590, UA74_13545, UA74_19360, UA74_22300, UA74_29755.
* (3R)-3-Hydroxydecanoyl-[acyl-carrier protein] => trans-Dec-2-enoyl-[acp]. (3R)-3-Hydroxydecanoyl-[acyl-carrier protein] <=> trans-Dec-2-enoyl-[acp] + H2O (R04535, EC 4.2.1.59). Catalysed by 3-hydroxyacyl-[acyl-carrier-protein] dehydratase: UA74_05720.
* Decanoyl-[acp] + Malonyl-[acyl-carrier protein] => 3-Oxododecanoyl-[acp]. Decanoyl-[acp] + Malonyl-[acyl-carrier protein] <=> 3-Oxododecanoyl-[acp] + CO2 + Acyl-carrier protein (R04963, EC 2.3.1.179). Catalysed by 3-oxoacyl-[acyl-carrier-protein] synthase II: UA74_05730, UA74_06475, UA74_25430.
* 3-Oxododecanoyl-[acp] => (3R)-3-Hydroxydodecanoyl-[acyl-carrier protein]. (3R)-3-Hydroxydodecanoyl-[acyl-carrier protein] + NADP+ <=> 3-Oxododecanoyl-[acp] + NADPH + H+ (R04964, EC 1.1.1.100). Catalysed by 3-oxoacyl-[acyl-carrier protein] reductase: UA74_05500, UA74_05710, UA74_10885, UA74_11025, UA74_12590, UA74_13545, UA74_19360, UA74_22300, UA74_29755.
* (3R)-3-Hydroxydodecanoyl-[acyl-carrier protein] => trans-Dodec-2-enoyl-[acp]. (3R)-3-Hydroxydodecanoyl-[acyl-carrier protein] <=> trans-Dodec-2-enoyl-[acp] + H2O (R04965, EC 4.2.1.59). Catalysed by 3-hydroxyacyl-[acyl-carrier-protein] dehydratase: UA74_05720.
* Dodecanoyl-[acyl-carrier protein] + Malonyl-[acyl-carrier protein] => 3-Oxotetradecanoyl-[acp]. Dodecanoyl-[acyl-carrier protein] + Malonyl-[acyl-carrier protein] <=> 3-Oxotetradecanoyl-[acp] + CO2 + Acyl-carrier protein (R04726, EC 2.3.1.179). Catalysed by 3-oxoacyl-[acyl-carrier-protein] synthase II: UA74_05730, UA74_06475, UA74_25430.
* 3-Oxotetradecanoyl-[acp] => (3R)-3-Hydroxytetradecanoyl-[acyl-carrier protein]. (3R)-3-Hydroxytetradecanoyl-[acyl-carrier protein] + NADP+ <=> 3-Oxotetradecanoyl-[acp] + NADPH + H+ (R04566, EC 1.1.1.100). Catalysed by 3-oxoacyl-[acyl-carrier protein] reductase: UA74_05500, UA74_05710, UA74_10885, UA74_11025, UA74_12590, UA74_13545, UA74_19360, UA74_22300, UA74_29755.
* (3R)-3-Hydroxytetradecanoyl-[acyl-carrier protein] => trans-Tetradec-2-enoyl-[acp]. (3R)-3-Hydroxytetradecanoyl-[acyl-carrier protein] <=> trans-Tetradec-2-enoyl-[acp] + H2O (R04568, EC 4.2.1.59). Catalysed by 3-hydroxyacyl-[acyl-carrier-protein] dehydratase: UA74_05720.
* Tetradecanoyl-[acp] + Malonyl-[acyl-carrier protein] => 3-Oxohexadecanoyl-[acp]. Tetradecanoyl-[acp] + Malonyl-[acyl-carrier protein] <=> 3-Oxohexadecanoyl-[acp] + CO2 + Acyl-carrier protein (R04968, EC 2.3.1.179). Catalysed by 3-oxoacyl-[acyl-carrier-protein] synthase II: UA74_05730, UA74_06475, UA74_25430.
* 3-Oxohexadecanoyl-[acp] => (3R)-3-Hydroxypalmitoyl-[acyl-carrier protein]. (3R)-3-Hydroxypalmitoyl-[acyl-carrier protein] + NADP+ <=> 3-Oxohexadecanoyl-[acp] + NADPH + H+ (R04543, EC 1.1.1.100). Catalysed by 3-oxoacyl-[acyl-carrier protein] reductase: UA74_05500, UA74_05710, UA74_10885, UA74_11025, UA74_12590, UA74_13545, UA74_19360, UA74_22300, UA74_29755.
* (3R)-3-Hydroxypalmitoyl-[acyl-carrier protein] => trans-Hexadec-2-enoyl-[acp]. (3R)-3-Hydroxypalmitoyl-[acyl-carrier protein] <=> trans-Hexadec-2-enoyl-[acp] + H2O (R04544, EC 4.2.1.59). Catalysed by 3-hydroxyacyl-[acyl-carrier-protein] dehydratase: UA74_05720.
* Hexadecanoic acid => Palmitoyl-CoA. ATP + Hexadecanoic acid + CoA <=> AMP + Palmitoyl-CoA + Diphosphate (R01280, EC 6.2.1.3). Catalysed by long-chain-fatty-acid---CoA ligase: UA74_13520, UA74_16970, UA74_24870, UA74_28125.
* Hexadecanoyl-[acp] => 3-Oxostearoyl-[acp]. Hexadecanoyl-[acp] + Malonyl-[acyl-carrier protein] <=> 3-Oxostearoyl-[acp] + Acyl-carrier protein + CO2 (R07762, EC 2.3.1.179). Catalysed by 3-oxoacyl-[acyl-carrier-protein] synthase II: UA74_05730, UA74_06475, UA74_25430.
* 3-Oxostearoyl-[acp] => (3R)-3-Hydroxyoctadecanoyl-[acyl-carrier protein]. 3-Oxostearoyl-[acp] + NADPH + H+ <=> (3R)-3-Hydroxyoctadecanoyl-[acyl-carrier protein] + NADP+ (R07763, EC 1.1.1.100). Catalysed by 3-oxoacyl-[acyl-carrier protein] reductase: UA74_05500, UA74_05710, UA74_10885, UA74_11025, UA74_12590, UA74_13545, UA74_19360, UA74_22300, UA74_29755.
* (3R)-3-Hydroxyoctadecanoyl-[acyl-carrier protein] => (2E)-Octadecenoyl-[acp]. (3R)-3-Hydroxyoctadecanoyl-[acyl-carrier protein] <=> (2E)-Octadecenoyl-[acp] + H2O (R07764, EC 2.3.1.-, 4.2.1.-). Catalysed by 3-hydroxyacyl-[acyl-carrier-protein] dehydratase: UA74_05720.
* Links Stearoyl-CoA and Oleoyl-CoA. Stearoyl-CoA + 2 Ferrocytochrome b5 + Oxygen + 2 H+ <=> Oleoyl-CoA + 2 Ferricytochrome b5 + 2 H2O (R02222, EC 1.14.19.1). Catalysed by stearoyl-CoA desaturase (Delta-9 desaturase): UA74_03155, UA74_03650.

## Modules complete in this genome
* beta-Oxidation, acyl-CoA synthesis (M00086)
